Lactobacillus florum 2F (Tjmoutinho/Lactobacillus): alpha-Linolenic acid metabolism
Organism: Fructilactobacillus florum
3 reactions and 1 gene.
The model file names no subsystems; reactions are grouped by the subsystem or pathway that their identifiers have in BiGG, VMH, KEGG or MetaCyc, so a group may be only a fragment of its pathway.

1. rxn07680, EC 1.1.1.211, 1.1.1.35
   NAD + 3-Hydroxy-OPC8-CoA <=> NADH + H+ + 3-Oxo-OPC8-CoA  (cytosol)
   Genes: 1221537_._3_._peg_._132

2. rxn07688, EC 1.1.1.211, 1.1.1.35
   NAD + 3-Hydroxy-OPC4-CoA <=> NADH + H+ + 3-Oxo-OPC4-CoA  (cytosol)
   Genes: 1221537_._3_._peg_._132

3. rxn07684, EC 1.1.1.211, 1.1.1.35
   NAD + 3-Hydroxy-OPC6-CoA <=> NADH + H+ + 3-Oxo-OPC6-CoA  (cytosol)
   Genes: 1221537_._3_._peg_._132